One subsystem of model_iCHO2291 (LewisLabUCSD/iCHO3K), a genome-scale metabolic model of an organism or community that the file does not name: 45 reactions and 46 genes.

- UDP-D-galactose(2-) + Xyl-L-Ser (protein) -> H+ + UDP + Gal-Xyl-L-Ser (protein) in the Golgi apparatus. UDP-D-galactose:D-xylose galactosyltransferase, Golgi apparatus (EC 2.4.1.133), encoded by 100769652.
- UDP-D-galactose(2-) + Gal-Xyl-L-Ser (protein) -> H+ + UDP + (Gal)2-Xyl-L-Ser (protein) in the Golgi apparatus. UDP-D-galactose:galactosylxylose galactosyltransferase, Golgi apparatus (EC 2.4.1.134), encoded by 100767598.
- (Gal)2-Xyl-L-Ser (protein) + UDP-alpha-D-glucuronate(3-) -> H+ + UDP + chondroitin sulfate/heparan sulfate linkage region (GlcA-(Gal)2-Xyl-L-Ser (protein)) in the Golgi apparatus. UDP-D-glucuronate:galactosylgalactosylxylose glucuronosyltransferase, Golgi apparatus (EC 2.4.1.135), encoded by (100750701) or (100689419) or (100756696).
- UDP-N-acetyl-D-galactosamine(2-) + chondroitin sulfate/heparan sulfate linkage region (GlcA-(Gal)2-Xyl-L-Ser (protein)) -> H+ + UDP + chondroitin sulfate precursor (GalNAc-GlcA-(Gal)2-Xyl-L-Ser (protein)) in the Golgi apparatus. UDPGal-chondroitin acetylgalactosaminyltransferase I, Golgi (EC 2.4.1.174), encoded by (100754969) or (100770830).
- 2 3'-Phosphoadenosine 5'-phosphosulfate; (2R,3S,4R,5R)-5-(6-amino-9H-purin-9-yl)-4-hydroxy-2-({[(sulfonatooxy)phosphinato]oxy}methyl)oxolan-3-yl phosphate + chondroitin sulfate precursor (GalNAc-GlcA-(Gal)2-Xyl-L-Ser (protein)) -> 2 H+ + 2 adenosine 3',5'-bismonophosphate(4-) + chondroitin sulfate A (GalNAc4S-GlcA), B (IdoA2S-GalNAc4S), and E (GalNAc4,6diS-GlcA), precursor 1 in the Golgi apparatus. chondroitin 4-sulfotransferase, Golgi apparatus (EC 2.8.2.5), encoded by (100762689) or (100753239) or (100771243) or (103163173) or (100771304).
- UDP-alpha-D-glucuronate(3-) + chondroitin sulfate A (GalNAc4S-GlcA), B (IdoA2S-GalNAc4S), and E (GalNAc4,6diS-GlcA), precursor 1 -> H+ + UDP + chondroitin sulfate A (GalNAc4S-GlcA) and B (IdoA2S-GalNAc4S), precursor 2 in the Golgi apparatus. chondroitin glucuronyltransferase II, Golgi apparatus (EC 2.4.1.226), encoded by (100765856) and ((100760284) or (100767985) or (100770803)).
- UDP-N-acetyl-alpha-D-glucosamine(2-) + chondroitin sulfate A (GalNAc4S-GlcA) and B (IdoA2S-GalNAc4S), precursor 2 -> H+ + UDP + chondroitin sulfate A (GalNAc4S-GlcA) and B (IdoA2S-GalNAc4S), precursor 3 in the Golgi apparatus. uridine diphosphoacetylgalactosamine-chondroitin acetylgalactosaminyltransferase II, Golgi (EC 2.4.1.175), encoded by (100765856) and ((100770803) or (100770830) or (100767985) or (100754969)).
- chondroitin sulfate A (GalNAc4S-GlcA) and B (IdoA2S-GalNAc4S), precursor 3 -> chondroitin sulfate B (IdoA2S-GalNAc4S), precursor 4 in the Golgi apparatus. chondroitin-glucuronate 5-epimerase (EC 5.1.3.19), no gene assigned.
- 3'-Phosphoadenosine 5'-phosphosulfate; (2R,3S,4R,5R)-5-(6-amino-9H-purin-9-yl)-4-hydroxy-2-({[(sulfonatooxy)phosphinato]oxy}methyl)oxolan-3-yl phosphate + chondroitin sulfate B (IdoA2S-GalNAc4S), precursor 4 -> H+ + adenosine 3',5'-bismonophosphate(4-) + chondroitin sulfate B (IdoA2S-GalNAc4s), precursor 5 in the Golgi apparatus. chondroitin 4-sulfotransferase, Golgi apparatus (EC 2.8.2.5), encoded by (100762689) or (100753239) or (100771243) or (103163173) or (100771304).
- 3'-Phosphoadenosine 5'-phosphosulfate; (2R,3S,4R,5R)-5-(6-amino-9H-purin-9-yl)-4-hydroxy-2-({[(sulfonatooxy)phosphinato]oxy}methyl)oxolan-3-yl phosphate + chondroitin sulfate B (IdoA2S-GalNAc4s), precursor 5 -> H+ + chondroitin sulfate B / dermatan sulfate (IdoA2S-GalNAc4S) proteoglycan + adenosine 3',5'-bismonophosphate(4-) in the Golgi apparatus. uronyl 2-sulfotransferase, Golgi (EC 2.8.2.-), encoded by 100760763.
- 3'-Phosphoadenosine 5'-phosphosulfate; (2R,3S,4R,5R)-5-(6-amino-9H-purin-9-yl)-4-hydroxy-2-({[(sulfonatooxy)phosphinato]oxy}methyl)oxolan-3-yl phosphate + chondroitin sulfate A (GalNAc4S-GlcA) and B (IdoA2S-GalNAc4S), precursor 3 -> H+ + chondroitin sulfate A (GalNAc4S-GlcA) proteoglycan + adenosine 3',5'-bismonophosphate(4-) in the Golgi apparatus. chondroitin 4-sulfotransferase, Golgi apparatus (EC 2.8.2.5), encoded by (100762689) or (100753239) or (100771243) or (103163173) or (100771304).
- 2 3'-Phosphoadenosine 5'-phosphosulfate; (2R,3S,4R,5R)-5-(6-amino-9H-purin-9-yl)-4-hydroxy-2-({[(sulfonatooxy)phosphinato]oxy}methyl)oxolan-3-yl phosphate + chondroitin sulfate A (GalNAc4S-GlcA), B (IdoA2S-GalNAc4S), and E (GalNAc4,6diS-GlcA), precursor 1 -> 2 H+ + 2 adenosine 3',5'-bismonophosphate(4-) + chondroitin sulfate E (GalNAc4,6diS-GlcA), precursor 2 in the Golgi apparatus. chondroitin 6-sulfotransferase, Golgi apparatus (EC 2.8.2.17), encoded by 103163077.
- UDP-alpha-D-glucuronate(3-) + chondroitin sulfate E (GalNAc4,6diS-GlcA), precursor 2 -> H+ + UDP + chondroitin sulfate E (GalNAc4,6diS-GlcA), precursor 3 in the Golgi apparatus. chondroitin glucuronyltransferase II, Golgi apparatus (EC 2.4.1.226), encoded by (100765856) and ((100760284) or (100767985) or (100770803)).
- UDP-N-acetyl-alpha-D-glucosamine(2-) + chondroitin sulfate E (GalNAc4,6diS-GlcA), precursor 3 -> H+ + UDP + chondroitin sulfate E (GalNAc4,6diS-GlcA), precursor 4 in the Golgi apparatus. uridine diphosphoacetylgalactosamine-chondroitin acetylgalactosaminyltransferase II, Golgi (EC 2.4.1.175), encoded by (100765856) and ((100770803) or (100770830) or (100767985) or (100754969)).
- 3'-Phosphoadenosine 5'-phosphosulfate; (2R,3S,4R,5R)-5-(6-amino-9H-purin-9-yl)-4-hydroxy-2-({[(sulfonatooxy)phosphinato]oxy}methyl)oxolan-3-yl phosphate + chondroitin sulfate E (GalNAc4,6diS-GlcA), precursor 4 -> H+ + adenosine 3',5'-bismonophosphate(4-) + chondroitin sulfate E (GalNAc4,6diS-GlcA), precursor 5a in the Golgi apparatus. chondroitin 4-sulfotransferase, Golgi apparatus (EC 2.8.2.5), encoded by (100762689) or (100753239) or (100771243) or (103163173) or (100771304).
- 3'-Phosphoadenosine 5'-phosphosulfate; (2R,3S,4R,5R)-5-(6-amino-9H-purin-9-yl)-4-hydroxy-2-({[(sulfonatooxy)phosphinato]oxy}methyl)oxolan-3-yl phosphate + chondroitin sulfate E (GalNAc4,6diS-GlcA), precursor 5a -> H+ + chondroitin sulfate E (GalNAc4,6diS-GlcA) proteoglycan + adenosine 3',5'-bismonophosphate(4-) in the Golgi apparatus. chondroitin 6-sulfotransferase, Golgi apparatus (EC 2.8.2.17), encoded by 103163077.
- 3'-Phosphoadenosine 5'-phosphosulfate; (2R,3S,4R,5R)-5-(6-amino-9H-purin-9-yl)-4-hydroxy-2-({[(sulfonatooxy)phosphinato]oxy}methyl)oxolan-3-yl phosphate + chondroitin sulfate E (GalNAc4,6diS-GlcA), precursor 4 -> H+ + adenosine 3',5'-bismonophosphate(4-) + chondroitin sulfate E (GalNAc4,6diS-GlcA), precursor 5b in the Golgi apparatus. chondroitin 6-sulfotransferase, Golgi apparatus (EC 2.8.2.17), encoded by (100758880) or (103163077).
- 3'-Phosphoadenosine 5'-phosphosulfate; (2R,3S,4R,5R)-5-(6-amino-9H-purin-9-yl)-4-hydroxy-2-({[(sulfonatooxy)phosphinato]oxy}methyl)oxolan-3-yl phosphate + chondroitin sulfate E (GalNAc4,6diS-GlcA), precursor 5b -> H+ + chondroitin sulfate E (GalNAc4,6diS-GlcA) proteoglycan + adenosine 3',5'-bismonophosphate(4-) in the Golgi apparatus. chondroitin 4-sulfotransferase, Golgi apparatus (EC 2.8.2.5), no gene assigned.
- 2 3'-Phosphoadenosine 5'-phosphosulfate; (2R,3S,4R,5R)-5-(6-amino-9H-purin-9-yl)-4-hydroxy-2-({[(sulfonatooxy)phosphinato]oxy}methyl)oxolan-3-yl phosphate + chondroitin sulfate precursor (GalNAc-GlcA-(Gal)2-Xyl-L-Ser (protein)) -> 2 H+ + 2 adenosine 3',5'-bismonophosphate(4-) + chondroitin sulfate C (GalNAc6S-GlcA) and D (GlcNAc6S-GlcA2S), precursor 1 in the Golgi apparatus. chondroitin 6-sulfotransferase, Golgi apparatus (EC 2.8.2.17), encoded by (100758880) or (103163077).
- UDP-alpha-D-glucuronate(3-) + chondroitin sulfate C (GalNAc6S-GlcA) and D (GlcNAc6S-GlcA2S), precursor 1 -> H+ + UDP + chondroitin sulfate C (GalNAc6S-GlcA), precursor 2 in the Golgi apparatus. chondroitin glucuronyltransferase II, Golgi apparatus (EC 2.4.1.226), encoded by (100765856) and ((100760284) or (100767985) or (100770803)).
- UDP-N-acetyl-alpha-D-glucosamine(2-) + chondroitin sulfate C (GalNAc6S-GlcA), precursor 2 -> H+ + UDP + chondroitin sulfate C (GalNAc6S-GlcA), precursor 3 in the Golgi apparatus. uridine diphosphoacetylgalactosamine-chondroitin acetylgalactosaminyltransferase II, Golgi (EC 2.4.1.175), encoded by (100765856) and ((100770803) or (100770830) or (100767985) or (100754969)).
- 3'-Phosphoadenosine 5'-phosphosulfate; (2R,3S,4R,5R)-5-(6-amino-9H-purin-9-yl)-4-hydroxy-2-({[(sulfonatooxy)phosphinato]oxy}methyl)oxolan-3-yl phosphate + chondroitin sulfate C (GalNAc6S-GlcA), precursor 3 -> H+ + chondroitin sulfate C (GalNAc6S-GlcA) proteoglycan + adenosine 3',5'-bismonophosphate(4-) in the Golgi apparatus. chondroitin 6-sulfotransferase, Golgi apparatus (EC 2.8.2.17), encoded by (100758880) or (103163077).
- 3'-Phosphoadenosine 5'-phosphosulfate; (2R,3S,4R,5R)-5-(6-amino-9H-purin-9-yl)-4-hydroxy-2-({[(sulfonatooxy)phosphinato]oxy}methyl)oxolan-3-yl phosphate + chondroitin sulfate C (GalNAc6S-GlcA) and D (GlcNAc6S-GlcA2S), precursor 1 -> H+ + adenosine 3',5'-bismonophosphate(4-) + chondroitin sulfate D (GlcNAc6S-GlcA2S) precursor 2 in the Golgi apparatus. chondroitin 2-sulfotransferase, Golgi (EC 2.8.2.-), encoded by 100760763.
- UDP-alpha-D-glucuronate(3-) + chondroitin sulfate D (GlcNAc6S-GlcA2S) precursor 2 -> H+ + UDP + chondroitin sulfate D (GlcNAc6S-GlcA2S), precursor 3 in the Golgi apparatus. chondroitin glucuronyltransferase II, Golgi apparatus (EC 2.4.1.226), encoded by (100765856) and ((100760284) or (100767985) or (100770803)).
- UDP-N-acetyl-alpha-D-glucosamine(2-) + chondroitin sulfate D (GlcNAc6S-GlcA2S), precursor 3 -> H+ + UDP + chondroitin sulfate D (GlcNAc6S-GlcA2S), precursor 4 in the Golgi apparatus. uridine diphosphoacetylgalactosamine-chondroitin acetylgalactosaminyltransferase II, Golgi (EC 2.4.1.175), encoded by (100765856) and ((100770803) or (100770830) or (100767985) or (100754969)).
- 3'-Phosphoadenosine 5'-phosphosulfate; (2R,3S,4R,5R)-5-(6-amino-9H-purin-9-yl)-4-hydroxy-2-({[(sulfonatooxy)phosphinato]oxy}methyl)oxolan-3-yl phosphate + chondroitin sulfate D (GlcNAc6S-GlcA2S), precursor 4 -> H+ + adenosine 3',5'-bismonophosphate(4-) + chondroitin sulfate D (GlcNAc6S-GlcA2S), precursor 5 in the Golgi apparatus. chondroitin 6-sulfotransferase, Golgi apparatus (EC 2.8.2.17), encoded by (100758880) or (103163077).
- 3'-Phosphoadenosine 5'-phosphosulfate; (2R,3S,4R,5R)-5-(6-amino-9H-purin-9-yl)-4-hydroxy-2-({[(sulfonatooxy)phosphinato]oxy}methyl)oxolan-3-yl phosphate + chondroitin sulfate D (GlcNAc6S-GlcA2S), precursor 5 -> H+ + chondroitin sulfate D (GlcNAc6S-GlcA2S) proteoglycan + adenosine 3',5'-bismonophosphate(4-) in the Golgi apparatus. chondroitin 2-sulfotransferase, Golgi (EC 2.8.2.-), encoded by 100760763.
- 2 3'-Phosphoadenosine 5'-phosphosulfate; (2R,3S,4R,5R)-5-(6-amino-9H-purin-9-yl)-4-hydroxy-2-({[(sulfonatooxy)phosphinato]oxy}methyl)oxolan-3-yl phosphate + chondroitin sulfate C (GalNAc6S-GlcA) and D (GlcNAc6S-GlcA2S), precursor 1 -> 2 H+ + 2 adenosine 3',5'-bismonophosphate(4-) + chondroitin sulfate E (GalNAc4,6diS-GlcA), precursor 2 in the Golgi apparatus. chondroitin 4-sulfotransferase, Golgi apparatus (EC 2.8.2.5), no gene assigned.
- UDP-N-acetyl-alpha-D-glucosamine(2-) + chondroitin sulfate/heparan sulfate linkage region (GlcA-(Gal)2-Xyl-L-Ser (protein)) -> H+ + UDP + heparan sulfate, precursor 1 in the Golgi apparatus. alpha-N-acetylglucosaminyltransferase I, Golgi apparatus (EC 2.4.1.225), encoded by (100751999) or (100761218).
- UDP-alpha-D-glucuronate(3-) + heparan sulfate, precursor 1 -> H+ + UDP + heparan sulfate, precursor 2 in the Golgi apparatus. heparan glucuronyltransferase II (EC 2.4.1.225), encoded by (100689334) and (100751585).
- UDP-N-acetyl-alpha-D-glucosamine(2-) + heparan sulfate, precursor 2 -> H+ + UDP + GlcNAc-GlcA-GlcNAc-GlcA-Gal-Gal-Xyl-L-Ser (protein) in the Golgi apparatus. alpha-N-acetylglucosaminyltransferase II (EC 2.4.1.224), encoded by ((100751999) or (100770000) or (100689334)) and (100751585).
- UDP-alpha-D-glucuronate(3-) + GlcNAc-GlcA-GlcNAc-GlcA-Gal-Gal-Xyl-L-Ser (protein) -> H+ + UDP + GlcA-GlcNAc-GlcA-GlcNAc-GlcA-Gal-Gal-Xyl-L-Ser (protein) in the Golgi apparatus. heparan glucuronyltransferase II (EC 2.4.1.225), encoded by (100689334) and (100751585).
- UDP-N-acetyl-alpha-D-glucosamine(2-) + GlcA-GlcNAc-GlcA-GlcNAc-GlcA-Gal-Gal-Xyl-L-Ser (protein) -> H+ + UDP + (GlcNAc-GlcA)2-GlcNAc-GlcA-Gal-Gal-Xyl-L-Ser (protein) in the Golgi apparatus. alpha-N-acetylglucosaminyltransferase II (EC 2.4.1.224), encoded by ((100751999) or (100770000) or (100689334)) and (100751585).
- UDP-alpha-D-glucuronate(3-) + (GlcNAc-GlcA)2-GlcNAc-GlcA-Gal-Gal-Xyl-L-Ser (protein) -> H+ + UDP + GlcA-(GlcNAc-GlcA)2-GlcNAc-GlcA-Gal-Gal-Xyl-L-Ser (protein) in the Golgi apparatus. heparan glucuronyltransferase II (EC 2.4.1.225), encoded by (100689334) and (100751585).
- UDP-N-acetyl-alpha-D-glucosamine(2-) + GlcA-(GlcNAc-GlcA)2-GlcNAc-GlcA-Gal-Gal-Xyl-L-Ser (protein) -> H+ + UDP + (GlcNAc-GlcA)3-GlcNAc-GlcA-Gal-Gal-Xyl-L-Ser (protein) in the Golgi apparatus. alpha-N-acetylglucosaminyltransferase II (EC 2.4.1.224), encoded by ((100751999) or (100770000) or (100689334)) and (100751585).
- UDP-alpha-D-glucuronate(3-) + (GlcNAc-GlcA)3-GlcNAc-GlcA-Gal-Gal-Xyl-L-Ser (protein) -> H+ + UDP + GlcA-(GlcNAc-GlcA)3-GlcNAc-GlcA-Gal-Gal-Xyl-L-Ser (protein) in the Golgi apparatus. heparan glucuronyltransferase II (EC 2.4.1.225), encoded by (100689334) and (100751585).
- UDP-N-acetyl-alpha-D-glucosamine(2-) + GlcA-(GlcNAc-GlcA)3-GlcNAc-GlcA-Gal-Gal-Xyl-L-Ser (protein) -> H+ + UDP + (GlcNAc-GlcA)4-GlcNAc-GlcA-Gal-Gal-Xyl-L-Ser (protein) in the Golgi apparatus. alpha-N-acetylglucosaminyltransferase II (EC 2.4.1.224), encoded by ((100751999) or (100770000) or (100689334)) and (100751585).
- 4 H2O + 4 3'-Phosphoadenosine 5'-phosphosulfate; (2R,3S,4R,5R)-5-(6-amino-9H-purin-9-yl)-4-hydroxy-2-({[(sulfonatooxy)phosphinato]oxy}methyl)oxolan-3-yl phosphate + (GlcNAc-GlcA)4-GlcNAc-GlcA-Gal-Gal-Xyl-L-Ser (protein) -> 4 H+ + 4 acetate + 4 adenosine 3',5'-bismonophosphate(4-) + (GlcN2S-GlcA)4-GlcNAc-GlcA-Gal-Gal-Xyl-L-Ser (protein) in the Golgi apparatus. GlcNAc N-deacetylase / N-sulfotransferase (EC 2.8.2.8), encoded by (100758983) or (100762108) or (100766710) or (100758914).
- (GlcN2S-GlcA)4-GlcNAc-GlcA-Gal-Gal-Xyl-L-Ser (protein) -> (GlcN2S-IdoA-GlcN2S-GlcA)2-GlcNAc-GlcA-Gal-Gal-Xyl-L-Ser (protein) in the Golgi apparatus. heparosan-N-sulfate-glucuronate 5-epimerase (EC 5.1.3.17), encoded by 100754874.
- 2 3'-Phosphoadenosine 5'-phosphosulfate; (2R,3S,4R,5R)-5-(6-amino-9H-purin-9-yl)-4-hydroxy-2-({[(sulfonatooxy)phosphinato]oxy}methyl)oxolan-3-yl phosphate + (GlcN2S-IdoA-GlcN2S-GlcA)2-GlcNAc-GlcA-Gal-Gal-Xyl-L-Ser (protein) -> 2 H+ + 2 adenosine 3',5'-bismonophosphate(4-) + GlcN2S-IdoA-GlcN2S-GlcA2S-GlcN2S-IdoA2S-GlcN2S-GlcA-GlcNAc-GlcA-Gal-Gal-Xyl-L-Ser (protein) in the Golgi apparatus. uronyl 2-sulfotransferase, Golgi (EC 2.8.2.-), encoded by (100760748) or (107977047).
- 3 3'-Phosphoadenosine 5'-phosphosulfate; (2R,3S,4R,5R)-5-(6-amino-9H-purin-9-yl)-4-hydroxy-2-({[(sulfonatooxy)phosphinato]oxy}methyl)oxolan-3-yl phosphate + GlcN2S-IdoA-GlcN2S-GlcA2S-GlcN2S-IdoA2S-GlcN2S-GlcA-GlcNAc-GlcA-Gal-Gal-Xyl-L-Ser (protein) -> 3 H+ + 3 adenosine 3',5'-bismonophosphate(4-) + GlcN2S-IdoA-GlcN2,6diS-GlcA2S-GlcN2,6diS-IdoA2S-GlcN2,6diS-GlcA-GlcNAc-GlcA-Gal-Gal-Xyl-L-Ser (protein) in the Golgi apparatus. heparan sulfate 6-sulfotransferase, Golgi apparatus (EC 2.8.2.-), encoded by (100765877) or (100689173) or (100763313).
- 3'-Phosphoadenosine 5'-phosphosulfate; (2R,3S,4R,5R)-5-(6-amino-9H-purin-9-yl)-4-hydroxy-2-({[(sulfonatooxy)phosphinato]oxy}methyl)oxolan-3-yl phosphate + GlcN2S-IdoA-GlcN2,6diS-GlcA2S-GlcN2,6diS-IdoA2S-GlcN2,6diS-GlcA-GlcNAc-GlcA-Gal-Gal-Xyl-L-Ser (protein) -> H+ + adenosine 3',5'-bismonophosphate(4-) + heparan sulfate, precursor 14 in the Golgi apparatus. heparin-glucosamine 3-O-sulfotransferase (EC 2.8.2.23), encoded by (100759378) or (100763965).
- 3'-Phosphoadenosine 5'-phosphosulfate; (2R,3S,4R,5R)-5-(6-amino-9H-purin-9-yl)-4-hydroxy-2-({[(sulfonatooxy)phosphinato]oxy}methyl)oxolan-3-yl phosphate + heparan sulfate, precursor 14 -> H+ + adenosine 3',5'-bismonophosphate(4-) + heparan sulfate, precursor 15 in the Golgi apparatus. heparin-glucosamine 3-O-sulfotransferase (EC 2.8.2.23), encoded by (103160380) or (100763965) or (100765580) or (100770573) or (100766299) or (103160379) or (103159083) or (103160009).
- 3'-Phosphoadenosine 5'-phosphosulfate; (2R,3S,4R,5R)-5-(6-amino-9H-purin-9-yl)-4-hydroxy-2-({[(sulfonatooxy)phosphinato]oxy}methyl)oxolan-3-yl phosphate + heparan sulfate, precursor 15 -> H+ + adenosine 3',5'-bismonophosphate(4-) + heparan sulfate proteoglycan in the Golgi apparatus. heparin-glucosamine 3-O-sulfotransferase (EC 2.8.2.23), encoded by (103160380) or (100763965) or (100765580) or (100770573) or (100766299) or (103160379) or (103159083) or (103160009).
- UDP-alpha-D-xylose(2-) + protein-linked serine residue (glycosaminoglycan attachment site) -> H+ + UDP + Xyl-L-Ser (protein) in the endoplasmic reticulum. UDP-xylose:protein xylosyltransferase, endoplasmic reticulum (EC 2.4.2.26), encoded by (100756878) or (100759604) or (107980432).

Subsystem: CHONDROITIN SYNTHESIS